Transport, Outer Membrane in an organism or community that the file does not name
Subsystem of JB_bin_2_pep (JianfengLiu1/Biohydrogen_GEMs_iMeta), a genome-scale metabolic model of an organism or community that the file does not name. It holds 8 reactions.
The model file names no subsystems; reactions are grouped by the subsystem or pathway that their identifiers have in BiGG, VMH, KEGG or MetaCyc, so a group may be only a fragment of its pathway.

1. Co transport via diffusion (extracellular to periplasm)
   Carbon monoxide [extracellular space] ⇌ Carbon monoxide [periplasm]
   Genes: none (spontaneous)
   MetaNetX MNXR96863

2. Fatty acid (dodecanoate) transport via facilitated irreversible diffusion (extracellular to periplasm)
   Dodecanoate (n-C12:0) [extracellular space] → Dodecanoate (n-C12:0) [periplasm]
   MetaNetX MNXR97211

3. Hexadecanoate transport via facilitated irreversible diffusion (extracellular to periplasm)
   Hexadecanoate (n-C16:0) [extracellular space] → Hexadecanoate (n-C16:0) [periplasm]
   Rhea 45256, 45257; MetaNetX MNXR99101

4. 1-O-methyl-Beta-D-glucuronate via diffusion (extracellular)
   1-O-methyl-Beta-D-glucuronate [extracellular space] ⇌ 1-O-methyl-Beta-D-glucuronate [periplasm]

5. Octadecanoate transport via facilitated irreversible diffusion (extracellular to periplasm)
   Octadecanoate (n-C18:0) [extracellular space] → Octadecanoate (n-C18:0) [periplasm]
   Rhea 39807, 39808; MetaNetX MNXR99109

6. Octadecenoate (n-C18:1) transport via facilitated irreversible diffusion (extracellular to periplasm)
   Octadecenoate (n-C18:1) [extracellular space] → Octadecenoate (n-C18:1) [periplasm]
   Rhea 33655, 33656; MetaNetX MNXR99110

7. Tetradecanoate transport via facilitated irreversible diffusion (extracellular to periplasm)
   Tetradecanoate (n-C14:0) [extracellular space] → Tetradecanoate (n-C14:0) [periplasm]
   MetaNetX MNXR99092

8. Tetradecenoate transport via facilitated irreversible diffusion (extracellular to periplasm)
   Tetradecenoate (n-C14:1) [extracellular space] → Tetradecenoate (n-C14:1) [periplasm]
   MetaNetX MNXR99096